Path2Models BMID000000142273: Glycine, serine and threonine metabolism
Organism: Escherichia coli (strain ATCC 9637 / CCM 2024 / DSM 1116 / NCIMB 8666 / NRRL B-766 / W)
38 reactions and 58 genes.
The model assigns no subsystems; reactions are grouped by the KEGG pathway of their KEGG reaction, so a group may be only a fragment of its pathway. Arrows are two-way because the pipeline did not curate directions.

- ATP + L-aspartate(1-) <=> 4-phosphonato-L-aspartic acid(2-) + ADP in the intracellular. ATP:L-aspartate 4-phosphotransferase (EC 2.7.2.4), encoded by ECW_m0002 or ECW_m4297 or ECW_m4386 or MetaCyc_GJE5_4374_MONOMER. KEGG R00480.
- H(+) + 4-phosphonato-L-aspartic acid(2-) + NADPH <=> L-aspartate 4-semialdehyde + NADP(+) + phosphate in the intracellular. L-Aspartate-4-semialdehyde:NADP+ oxidoreductase (phosphorylating) (EC 1.2.1.11), encoded by ECW_m3693. KEGG R02291.
- H(+) + NADH(2-) + L-aspartate 4-semialdehyde <=> L-homoserine zwitterion + NAD(+) in the intracellular. L-Homoserine:NAD+ oxidoreductase (EC 1.1.1.3), encoded by ECW_m0002 or ECW_m4297. KEGG R01773.
- H(+) + O-phosphonato-L-homoserine(2-) + ADP <=> ATP + L-homoserine zwitterion in the intracellular. ATP:L-homoserine O-phosphotransferase (EC 2.7.1.39), encoded by ECW_m0003 or MetaCyc_GJE5_3_MONOMER. KEGG R01771.
- H(+) + L-aspartate 4-semialdehyde + NADPH <=> L-homoserine zwitterion + NADP(+) in the intracellular. L-homoserine:NADP+ oxidoreductase (EC 1.1.1.3), encoded by ECW_m0002 or ECW_m4297. KEGG R01775.
- H2O + betaine aldehyde + NADP(+) <=> 2 H(+) + betaine + NADPH in the intracellular. p-Cumic alcohol:NADP+ oxidoreductase (EC 1.2.1.8), encoded by ECW_m0386. KEGG R02566.
- H2O + betaine aldehyde + NAD(+) <=> 2 H(+) + NADH(2-) + betaine in the intracellular. p-cumic alcohol:NAD+ oxidoreductase (EC 1.2.1.3, 1.2.1.8), encoded by ECW_m0386. KEGG R02565.
- homocysteine zwitterion + betaine <=> N,N-dimethylglycine zwitterion + L-methionine zwitterion in the intracellular. Trimethylaminoacetate:L-homosysteine S-methyltransferase (EC 2.1.1.5), encoded by ECW_m4131 or ECW_m4378. KEGG R02821.
- H(+) + NADH(2-) + 3-phospho-hydroxypyruvate <=> 3-phospho-D-glycerate + NAD(+) in the intracellular. 3-Phospho-D-glycerate:NAD+ 2-oxidoreductase (EC 1.1.1.95), encoded by ECW_m3168 or MetaCyc_GJE5_3162_MONOMER. KEGG R01513.
- 3-phospho-D-glycerate <=> 2-phospho-D-glycerate in the intracellular. 2-Phospho-D-glycerate 2,3-phosphomutase (EC 5.4.2.1, 5.4.2.4), encoded by ECW_m0810 or ECW_m3891 or ECW_m4757 or MetaCyc_GJE5_809_MONOMER or MetaCyc_GJE5_3881_MONOMER or MetaCyc_GJE5_4742_MONOMER. KEGG R01518.
- H(+) + 2-phospho-D-glycerate + ADP <=> D-glycerate + ATP in the intracellular. ATP:(R)-glycerate 2-phosphotransferase (EC 2.7.1.165, 2.7.1.31), encoded by MetaCyc_GJE5_3384_MONOMER. KEGG R08572.
- H(+) + 3-phospho-D-glycerate + ADP <=> D-glycerate + ATP in the intracellular. ATP:(R)-glycerate 3-phosphotransferase (EC 2.7.1.31), encoded by ECW_m0585 or ECW_m3392 or MetaCyc_GJE5_584_MONOMER. KEGG R01514.
- H(+) + NADH(2-) + 3-hydroxypyruvate <=> D-glycerate + NAD(+) in the intracellular. D-Glycerate:NAD+ 2-oxidoreductase (EC 1.1.1.26, 1.1.1.29, 1.1.1.79, 1.1.1.81), encoded by ECW_m1141. KEGG R01388.
- H(+) + 3-hydroxypyruvate + NADPH <=> D-glycerate + NADP(+) in the intracellular. D-Glycerate:NADP+ 2-oxidoreductase (EC 1.1.1.79, 1.1.1.81, 1.1.1.92), encoded by ECW_m1141. KEGG R01392.
- H(+) + betaine aldehyde + NADPH <=> NADP(+) + choline in the intracellular. R08558 (EC 1.1.1.-, 1.1.1.1), encoded by ECW_m0385. KEGG R08558.
- choline + an oxidized electron acceptor <=> AH2 + betaine aldehyde in the intracellular. choline:acceptor 1-oxidoreductase (EC 1.1.99.1), encoded by ECW_m0385. KEGG R01025.
- H(+) + NADH(2-) + betaine aldehyde <=> NAD(+) + choline in the intracellular. R08557 (EC 1.1.1.-, 1.1.1.1, 1.1.99.1), encoded by ECW_m0385. KEGG R08557.
- 2 H(+) + NADH(2-) + L-2-amino-3-oxobutanoate <=> L-threonine zwitterion + NAD(+) in the intracellular. L-threonine:NAD+ oxidoreductase (EC 1.1.1.103), encoded by ECW_m3895 or MetaCyc_GJE5_3885_MONOMER. KEGG R01465.
- H(+) + NADH(2-) + lipoylprotein <=> dihydrolipoylprotein + NAD(+) in the intracellular. dihydrolipoylprotein:NAD+ oxidoreductase (EC 1.8.1.4), encoded by ECW_m0113. KEGG R03815.
- NH4(+) + dihydrolipoylprotein + (6R)-5,10-methylenetetrahydrofolate <=> (6S)-5,6,7,8-tetrahydrofolate + S(8)-aminomethyldihydrolipoylprotein in the intracellular. S-aminomethyldihydrolipoylprotein:(6S)-tetrahydrofolate aminomethyltransferase (ammonia-forming) (EC 2.1.2.10), encoded by ECW_m3158 or ECW_m2777. KEGG R04125.
- CO(2) + S(8)-aminomethyldihydrolipoylprotein <=> glycine + lipoylprotein in the intracellular. glycine:lipoylprotein oxidoreductase (decarboxylating and acceptor-aminomethylating) (EC 1.4.4.2), encoded by ECW_m3156. KEGG R03425.
- glycine + acetaldehyde <=> L-allothreonine zwitterion in the intracellular. L-Allothreonine acetaldehyde-lyase (EC 4.1.2.48, 4.1.2.49, 4.1.2.5), encoded by ECW_m0979. KEGG R06171.
- (6R)-5,10-methylenetetrahydrofolate + H2O + glycine <=> L-serine + (6S)-5,6,7,8-tetrahydrofolate in the intracellular. 5,10-Methylenetetrahydrofolate:glycine hydroxymethyltransferase (EC 2.1.2.1), encoded by ECW_m2777 or ECW_m3158 or MetaCyc_GJE5_2773_MONOMER. KEGG R00945.
- H2O + O-phospho-L-serine <=> L-serine + phosphate in the intracellular. O-phospho-L-serine phosphohydrolase (EC 3.1.3.2, 3.1.3.26, 3.1.3.3, 3.1.3.8), encoded by ECW_m4750 or MetaCyc_GJE5_4735_MONOMER. KEGG R00582.
- NH4(+) + pyruvate <=> L-serine in the intracellular. L-serine ammonia-lyase (EC 4.2.1.13, 4.3.1.15, 4.3.1.17, 4.3.1.19), encoded by ECW_m1984 or ECW_m3007 or ECW_m3381 or ECW_m3386 or ECW_m4071 or MetaCyc_GJE5_1981_MONOMER or MetaCyc_GJE5_3001_MONOMER or MetaCyc_GJE5_3373_MONOMER. KEGG R00220.
- H(+) + CMP + 3-sn-phosphatidyl-L-serine <=> a CDP-diacylglycerol + L-serine in the intracellular. CDP-diacylglycerol:L-serine 3-phosphatidyltransferase (EC 2.7.8.8), encoded by ECW_m2814 or MetaCyc_GJE5_2810_MONOMER. KEGG R01800.
- H2O + D-glyceraldehyde 3-phosphate + L-tryptophan zwitterion <=> L-serine + (1S,2R)-1-C-(indol-3-yl)glycerol 3-phosphate(2-) in the intracellular. L-serine hydro-lyase [adding 1-C-(indol-3-yl)glycerol 3-phosphate; L-tryptophan and glyceraldehyde-3-phosphate-forming] (EC 4.2.1.20), encoded by ECW_m1352 or ECW_m1353. KEGG R02722.
- L-serine + glyoxylate <=> glycine + 3-hydroxypyruvate in the intracellular. L-Serine:glyoxylate aminotransferase (EC 2.6.1.45), encoded by ECW_m2777. KEGG R00588.
- glycine + acetaldehyde <=> L-threonine zwitterion in the intracellular. L-threonine acetaldehyde-lyase (glycine-forming) (EC 4.1.2.48, 4.1.2.5), encoded by ECW_m0979. KEGG R00751.
- NH4(+) + 2-oxobutanoate <=> L-threonine zwitterion in the intracellular. L-threonine ammonia-lyase (2-oxobutanoate-forming) (EC 4.3.1.19), encoded by ECW_m3386 or ECW_m4071 or MetaCyc_GJE5_3373_MONOMER or MetaCyc_GJE5_4061_MONOMER. KEGG R00996.
- O-phosphonato-L-homoserine(2-) + H2O <=> L-threonine zwitterion + phosphate in the intracellular. O-phospho-L-homoserine phosphate-lyase (adding water;L-threonine-forming) (EC 4.2.3.1, 4.2.99.2), encoded by ECW_m0004 or MetaCyc_GJE5_4_MONOMER. KEGG R01466.
- H(+) + CoA + L-2-amino-3-oxobutanoate <=> acetyl-CoA(4-) + glycine in the intracellular. Acetyl-CoA:glycine C-acetyltransferase (EC 2.3.1.29, 2.3.1.37), encoded by ECW_m3896 or MetaCyc_GJE5_3886_MONOMER. KEGG R00371.
- L-serine <=> D-serine zwitterion in the intracellular. serine racemase (EC 5.1.1.10, 5.1.1.18), no gene assigned. KEGG R00589.
- NH4(+) + pyruvate <=> D-serine zwitterion in the intracellular. D-serine ammonia-lyase (EC 4.3.1.18), encoded by ECW_m2599 or MetaCyc_GJE5_2595_MONOMER. KEGG R00221.
- H2O + L-cystathionine dizwitterion <=> homocysteine zwitterion + L-serine in the intracellular. L-serine hydro-lyase (adding homocysteine; L-cystathionine-forming) (EC 4.2.1.22), encoded by MetaCyc_GJE5_2645_MONOMER. KEGG R01290.
- 2-oxoglutarate + O-phospho-L-serine <=> 3-phospho-hydroxypyruvate + L-glutamate in the intracellular. 3-Phosphoserine:2-oxoglutarate aminotransferase (EC 2.6.1.52), encoded by ECW_m1017 or MetaCyc_GJE5_1014_MONOMER. KEGG R04173.
- H2O + L-cystathionine dizwitterion <=> NH4(+) + 2-oxobutanoate + L-cysteine zwitterion in the intracellular. L-cystathionine cysteine-lyase (deaminating; 2-oxobutanoate-forming) (EC 4.4.1.1), encoded by MetaCyc_GJE5_4286_MONOMER. KEGG R01001.
- NH4(+) + hydrogen peroxide + methylglyoxal <=> ammonioacetone + H2O + dioxygen in the intracellular. aminoacetone:oxygen oxidoreductase(deaminating) (EC 1.4.3.21, 1.4.3.4), encoded by ECW_m1520. KEGG R02529.